Organism: Mus musculus
Category: Metabolic
Propagated by homology from PW021092

## Summary
A triglyceride (TG, triacylglycerol, TAG, or triacylglyceride) is an ester derived from glycerol and three fatty acids. Triglycerides are the main constituents of body fat in humans and other animals, as well as vegetable fat. They are also present in the blood to enable the bidirectional transference of adipose fat and blood glucose from the liver, and are a major component of human skin oils. (Wikipedia) De novo biosynthesis of triglycerides is also known as the phosphatidic acid pathway, and it is mainly associated with the liver and adipose tissue. All membrane-localized enzymes are coloured dark green in the image. First, dihydroxyacetone phosphate (or glycerone phosphate) from glycolysis is used by the cytosolic enzyme glycerol-3-phosphate dehydrogenase [NAD(+)] to synthesize sn-glycerol 3-phosphate. Second, the mitochondrial outer membrane enzyme glycerol-3-phosphate acyltransferase esterifies an acyl-group to the sn-1 position of sn-glycerol 3-phosphate to form 1-acyl-sn-glycerol 3-phosphate (lysophosphatidic acid or LPA). The next three steps are localized to the endoplasmic reticulum membrane. The enzyme 1-acyl-sn-glycerol-3-phosphate acyltransferase converts LPA into phosphatidic acid (1,2-diacyl-sn-glycerol 3-phosphate) by esterifying an acyl-group to the sn-2 position of the glycerol backbone. Next, magnesium-dependent phosphatidate phosphatase catalyzes the conversion of phosphatidic acid into diacylglycerol. Last, the enzyme diacylglycerol O-acyltransferase synthesizes triacylglycerol from diacylglycerol and a fatty acyl-CoA.

## Reactions among these elements
1. Dihydroxyacetone phosphate + NADH => Glycerol 3-phosphate + NAD; enzyme: Glycerol-3-phosphate dehydrogenase [NAD(+)], cytoplasmic (Gpd1)
2. Tetracosanoyl-CoA   + Glycerol 3-phosphate => Coenzyme A + LysoPA(24:0/0:0); enzyme: Glycerol-3-phosphate acyltransferase (Gpam)
3. LysoPA(24:0/0:0) + Tetracosanoyl-CoA   => Coenzyme A + PA(24:0/24:0); enzyme: 1-Acyl-sn-glycerol-3-phosphate acyltransferase (Agpat2)
4. PA(24:0/24:0) + Water => DG(24:0/24:0/0:0) + Phosphate; enzyme: Phosphatidate phosphatase (Lpin1)
5. DG(24:0/24:0/0:0) + Clupanodonoyl-CoA => TG(24:0/24:0/22:5(7Z,10Z,13Z,16Z,19Z)) + Coenzyme A; enzyme: Diacylglycerol O-acyltransferase

## Proteins
Glycerol-3-phosphate dehydrogenase [NAD(+)], cytoplasmic (Gpd1, P13707); Glycerol-3-phosphate dehydrogenase [NAD(+)], cytoplasmic (Gpd1, Q5DTS5); Glycerol-3-phosphate acyltransferase; 1-acyl-sn-glycerol-3-phosphate acyltransferase

## Genes in the diagram
Gpam, Agpat1, Lpin1, Dgat1

## Metabolites
Clupanodonoyl-CoA; Coenzyme A; DG(24:0/24:0/0:0); Dihydroxyacetone phosphate; Glycerol 3-phosphate; Hydrogen Ion; LysoPA(24:0/0:0); NAD; NADH; PA(24:0/24:0); Phosphate; Tetracosanoyl-CoA  ; TG(24:0/24:0/22:5(7Z,10Z,13Z,16Z,19Z)); Water

Pathway: De Novo Triacylglycerol Biosynthesis TG(24:0/24:0/22:5(7Z,10Z,13Z,16Z,19Z)) (PW136240)